One subsystem of Streptococcus gordonii str. Challis substr. CH1 (cgj-tang/MAMBO_MCMC_run), a genome-scale metabolic model of Streptococcus gordonii str. Challis substr. CH1: 3 reactions and 4 genes.
The model file names no subsystems; reactions are grouped by the subsystem or pathway that their identifiers have in BiGG, VMH, KEGG or MetaCyc, so a group may be only a fragment of its pathway.

1. 3,4-Dihydroxyphenylethyleneglycol:NAD+ oxidoreductase, EC 1.1.1.1
   3,4-Dihydroxymandelaldehyde + H+ + NADH <-> 3,4-Dihydroxyphenylethyleneglycol + NAD+  (cytosol)
   Genes: g.1638.peg.644 or g.1638.peg.911 or g.1638.peg.1865

2. 3-Hydroxy-L-tyrosine carboxy-lyase, EC 4.1.1.28
   L-dopa + H+ -> CO2 + dopaminium(1+)  (cytosol)
   Genes: g.1638.peg.1190

3. L-Tyrosine carboxy-lyase, EC 4.1.1.28
   H+ + L-tyrosine -> CO2 + tyraminium  (cytosol)
   Genes: g.1638.peg.1190

Subsystem: Tyrosine metabolism